A KEGG organism pathway
Organism: Escherichia coli DH1 (Prokaryotes > Bacteria > Enterobacteria > Escherichia)
Genes are placed on KEGG's reference pathway by orthology. The organism may not use every step.

## Reactions
  Palmitoyl-CoA => Hexadecanoic acid. Palmitoyl-CoA + H2O <=> CoA + Hexadecanoic acid (R01274, EC 3.1.2.2, 3.1.2.20, 3.1.2.-). Catalysed by acyl-CoA thioesterase I: EcDH1_3116; acyl-CoA thioesterase II: EcDH1_3157; acyl-CoA thioesterase: EcDH1_2395.

Name of this pathway: Biosynthesis of unsaturated fatty acids - Escherichia coli DH1
KEGG pathway edh01040
Class: Metabolism > Lipid metabolism
